One subsystem of The Consensus Genome-Scale Metabolic Model of Yeast (hongzhonglu/digital_cell_course), a genome-scale metabolic model of Saccharomyces cerevisiae S288C: 17 reactions and 9 genes.

1. acetyl-Coa carboxylase, EC 6.3.4.14, 6.4.1.2
   acetyl-CoA + ATP + bicarbonate -> ADP + H+ + malonyl-CoA + phosphate  (mitochondrion)
   Genes: HFA1
   Evidence: PMID 14761959
   KEGG R00742; MetaNetX MNXR95219

2. acetyl-CoA carboxylase, reaction, EC 6.3.4.14
   acetyl-CoA + ATP + bicarbonate -> ADP + H+ + malonyl-CoA + phosphate  (cytoplasm)
   Genes: BPL1 and ACC1
   KEGG R00742; MetaNetX MNXR95219

3. fatty-acyl-CoA synthase (n-C16:0CoA), EC 2.3.1.86
   acetyl-CoA + 21 H+ + 7 malonyl-CoA + 14 NADPH -> 7 CO2 + 7 CoA + 7 H2O + 14 NADP(+) + palmitoyl-CoA  (cytoplasm)
   Genes: FAS1 and FAS2
   Evidence: PMID 22345606

4. fatty-acyl-CoA synthase (n-C18:0CoA), EC 2.3.1.86
   acetyl-CoA + 24 H+ + 8 malonyl-CoA + 16 NADPH -> 8 CO2 + 8 CoA + 8 H2O + 16 NADP(+) + stearoyl-CoA  (cytoplasm)
   Genes: FAS1 and FAS2
   Evidence: PMID 22345606

5. fatty-acid--CoA ligase (dodecanoate), ER membrane, EC 6.2.1.3
   CoA + ATP + laurate <-> lauroyl-CoA + AMP + diphosphate  (endoplasmic reticulum membrane)
   Genes: FAA1
   Evidence: PMID 22345606
   MetaNetX MNXR120051

6. fatty-acid--CoA ligase (tetradecanoate), ER membrane, EC 6.2.1.3
   CoA + ATP + myristate <-> myristoyl-CoA + AMP + diphosphate  (endoplasmic reticulum membrane)
   Genes: FAA4 or FAA1
   Evidence: PMID 22345606
   MetaNetX MNXR126663

7. fatty-acid--CoA ligase (hexadecanoate), ER membrane, EC 6.2.1.3
   CoA + ATP + palmitate <-> palmitoyl-CoA + AMP + diphosphate  (endoplasmic reticulum membrane)
   Genes: FAA4 or FAA1
   Evidence: PMID 22345606
   KEGG R01280; MetaNetX MNXR99153

8. fatty-acid--CoA ligase (hexadecenoate), ER membrane, EC 6.2.1.3
   CoA + ATP + palmitoleate <-> palmitoleoyl-CoA(4-) + AMP + diphosphate  (endoplasmic reticulum membrane)
   Genes: FAA4 or FAA1
   Evidence: PMID 22345606
   MetaNetX MNXR126667

9. fatty-acid--CoA ligase (octadecanoate), ER membrane, EC 6.2.1.3
   CoA + ATP + stearate <-> stearoyl-CoA + AMP + diphosphate  (endoplasmic reticulum membrane)
   Genes: FAA4 or FAA1
   Evidence: PMID 22345606
   MetaNetX MNXR99164

10. fatty-acid--CoA ligase (octadecenoate), ER membrane, EC 6.2.1.3
   CoA + ATP + oleate <-> oleoyl-CoA + AMP + diphosphate  (endoplasmic reticulum membrane)
   Genes: FAA4 or FAA1
   Evidence: PMID 22345606
   MetaNetX MNXR122919

11. fatty-acid--CoA ligase (dodecanoate), lipid particle, EC 6.2.1.3
   CoA + ATP + laurate <-> diphosphate + AMP + lauroyl-CoA  (lipid particle)
   Genes: FAA1
   Evidence: PMID 22345606
   MetaNetX MNXR120051

12. fatty-acid--CoA ligase (tetradecanoate), lipid particle, EC 6.2.1.3
   CoA + ATP + myristate <-> diphosphate + AMP + myristoyl-CoA  (lipid particle)
   Genes: FAA4 or FAA1
   Evidence: PMID 22345606
   MetaNetX MNXR126663

13. fatty-acid--CoA ligase (hexadecanoate), lipid particle, EC 6.2.1.3
   CoA + ATP + palmitate <-> diphosphate + AMP + palmitoyl-CoA  (lipid particle)
   Genes: FAA4 or FAA1
   Evidence: PMID 22345606
   KEGG R01280; MetaNetX MNXR99153

14. fatty-acid--CoA ligase (hexadecenoate), lipid particle, EC 6.2.1.3
   CoA + ATP + palmitoleate <-> diphosphate + AMP + palmitoleoyl-CoA(4-)  (lipid particle)
   Genes: FAA4 or FAA1
   Evidence: PMID 22345606
   MetaNetX MNXR126667

15. fatty-acid--CoA ligase (octadecanoate), lipid particle, EC 6.2.1.3
   CoA + ATP + stearate <-> diphosphate + AMP + stearoyl-CoA  (lipid particle)
   Genes: FAA4 or FAA1
   Evidence: PMID 22345606
   MetaNetX MNXR99164

16. fatty-acid--CoA ligase (octadecenoate), lipid particle, EC 6.2.1.3
   CoA + ATP + oleate <-> diphosphate + AMP + oleoyl-CoA  (lipid particle)
   Genes: FAA4 or FAA1
   Evidence: PMID 22345606
   MetaNetX MNXR122919

17. long-chain-fatty-acid---CoA ligase, EC 6.2.1.3
   ATP + CoA + (9Z,12Z)-octadecadienoate -> AMP + diphosphate + trans-2,cis-9-octadecadienoyl-CoA  (cytoplasm)
   Genes: FAA1 or FAA2 or FAA4 or FAA3
   MetaNetX MNXR99175
   Note: metabolites observed in metabolomics data (PR #156)

Subsystem: Fatty acid biosynthesis